Pathway: Peroxisome - Shigella flexneri 2003036
KEGG pathway sfn04146
Organism: Shigella flexneri 2003036 (Prokaryotes > Bacteria > Enterobacteria > Shigella)
Genes are placed on KEGG's reference pathway by orthology. The organism may not use every step.
Class: Cellular Processes > Transport and catabolism

Genes
* SFy_1668: isocitrate dehydrogenase [K00031; EC 1.1.1.42]
* SFy_2037: AMP-binding enzyme family protein [K01897; EC 6.2.1.3]
* SFy_5827: NAD+ diphosphatase [K03426; EC 3.6.1.22]
* SFy_2146: catalase [K03781; EC 1.11.1.6]
* SFy_2396: superoxide dismutase, Cu-Zn family [K04565; EC 1.15.1.1]
